Alanine, aspartate and glutamate metabolism - Escherichia coli O104:H4 2011C-3493 (EAEC)
KEGG pathway esl00250
Organism: Escherichia coli O104:H4 2011C-3493 (EAEC) (Prokaryotes > Bacteria > Enterobacteria > Escherichia)
Genes are placed on KEGG's reference pathway by orthology. The organism may not use every step.
Class: Metabolism > Amino acid metabolism

[GABA (gamma-Aminobutyrate) shunt (module M00027, complete in this genome)]
(1) L-Glutamate => 4-Aminobutanoate. L-Glutamate <=> 4-Aminobutanoate + CO2 (R00261, EC 4.1.1.15). Catalysed by glutamate decarboxylase: O3K_13030, O3K_01310, O3K_01315.
(2) 4-Aminobutanoate <=> Succinate semialdehyde. 4-Aminobutanoate + 2-Oxoglutarate <=> Succinate semialdehyde + L-Glutamate (R01648, EC 2.6.1.19). Catalysed by 4-aminobutyrate aminotransferase: O3K_13820; 4-aminobutyrate aminotransferase / (S)-3-amino-2-methylpropionate transaminase / 5-aminovalerate transaminase: O3K_06240.
(3) Succinate semialdehyde => Succinate. Succinate semialdehyde + NAD+ + H2O <=> Succinate + NADH + H+ (R00713, EC 1.2.1.16, 1.2.1.24). Catalysed by succinate-semialdehyde dehydrogenase / glutarate-semialdehyde dehydrogenase: gabD (O3K_06245); succinate-semialdehyde dehydrogenase: O3K_12855. Alternatively: Succinate semialdehyde + NADP+ + H2O <=> Succinate + NADPH + H+ (R00714, EC 1.2.1.16, 1.2.1.79). Catalysed by succinate-semialdehyde dehydrogenase / glutarate-semialdehyde dehydrogenase: gabD; succinate-semialdehyde dehydrogenase: O3K_12855.

[Further reactions]
L-Glutamate <=> Ammonia + 2-Oxoglutarate. L-Glutamate + NADP+ + H2O <=> 2-Oxoglutarate + Ammonia + NADPH + H+ (R00248, EC 1.4.1.13, 1.4.1.4). Catalysed by glutamate dehydrogenase (NADP+): O3K_11155; glutamate synthase (NADPH) large chain: gltB (O3K_02880); glutamate synthase (NADPH) small chain: gltD (O3K_02875).
L-Glutamine + 2-Oxoglutarate => L-Glutamate. 2 L-Glutamate + NADP+ <=> L-Glutamine + 2-Oxoglutarate + NADPH + H+ (R00114, EC 1.4.1.13). Catalysed by glutamate synthase (NADPH) large chain: gltB; glutamate synthase (NADPH) small chain: gltD.
L-Glutamate => L-Glutamine. ATP + L-Glutamate + Ammonia <=> ADP + Orthophosphate + L-Glutamine (R00253, EC 6.3.1.2). Catalysed by glutamine synthetase: glnA (O3K_24530).
L-Glutamine => Ammonia + L-Glutamate. L-Glutamine + H2O <=> L-Glutamate + Ammonia (R00256, EC 3.5.1.2, 6.3.5.5). Catalysed by glutaminase: O3K_12860, O3K_19065; carbamoyl-phosphate synthase large subunit: carB (O3K_21380); carbamoyl-phosphate synthase small subunit: O3K_21385.
L-Glutamine => Carbamoyl phosphate. 2 ATP + L-Glutamine + HCO3- + H2O <=> 2 ADP + Orthophosphate + L-Glutamate + Carbamoyl phosphate (R00575, EC 6.3.5.5). Catalysed by carbamoyl-phosphate synthase large subunit: carB; carbamoyl-phosphate synthase small subunit: O3K_21385.
2-Oxoglutaramate => 2-Oxoglutarate. 2-Oxoglutaramate + H2O <=> 2-Oxoglutarate + Ammonia (R00269, EC 3.5.1.3). Catalysed by omega-amidase: O3K_20365.
L-Glutamine => D-Glucosamine 6-phosphate. L-Glutamine + D-Fructose 6-phosphate <=> L-Glutamate + D-Glucosamine 6-phosphate (R00768, EC 2.6.1.16). Catalysed by glutamine---fructose-6-phosphate transaminase (isomerizing): O3K_25175.
L-Glutamine => 5-Phosphoribosylamine. 5-Phosphoribosylamine + Diphosphate + L-Glutamate <=> L-Glutamine + 5-Phospho-alpha-D-ribose 1-diphosphate + H2O (R01072, EC 2.4.2.14). Catalysed by amidophosphoribosyltransferase: O3K_07935.
(S)-1-Pyrroline-5-carboxylate <=> L-Glutamate. (S)-1-Pyrroline-5-carboxylate + NAD+ + 2 H2O <=> L-Glutamate + NADH + H+ (R00707, EC 1.2.1.88). Catalysed by RHH-type transcriptional regulator, proline utilization regulon repressor / proline dehydrogenase / delta 1-pyrroline-5-carboxylate dehydrogenase: putA (O3K_15915).
(S)-1-Pyrroline-5-carboxylate <=> L-Glutamate. (S)-1-Pyrroline-5-carboxylate + NADP+ + 2 H2O <=> L-Glutamate + NADPH + H+ (R00708, EC 1.2.1.88). Catalysed by RHH-type transcriptional regulator, proline utilization regulon repressor / proline dehydrogenase / delta 1-pyrroline-5-carboxylate dehydrogenase: putA.
L-Alanine <=> Pyruvate. L-Alanine + 2-Oxoglutarate <=> Pyruvate + L-Glutamate (R00258, EC 2.6.1.2). Catalysed by alanine-synthesizing transaminase: O3K_08050.
2-Oxosuccinamate => Oxaloacetate. 2-Oxosuccinamate + H2O <=> Oxaloacetate + Ammonia (R00348, EC 3.5.1.3). Catalysed by omega-amidase: O3K_20365.
L-Aspartate <=> Oxaloacetate. L-Aspartate + 2-Oxoglutarate <=> Oxaloacetate + L-Glutamate (R00355, EC 2.6.1.1). Catalysed by aspartate aminotransferase: O3K_16705.
L-Aspartate => Oxaloacetate. L-Aspartate + H2O + Oxygen <=> Oxaloacetate + Ammonia + Hydrogen peroxide (R00357, EC 1.4.3.16). Catalysed by L-aspartate oxidase: O3K_06535.
L-Aspartate => L-Asparagine. ATP + L-Aspartate + Ammonia <=> AMP + Diphosphate + L-Asparagine (R00483, EC 6.3.1.1). Catalysed by aspartate--ammonia ligase: O3K_25100.
L-Asparagine => L-Aspartate. L-Asparagine + H2O <=> L-Aspartate + Ammonia (R00485, EC 3.5.1.1). Catalysed by L-asparaginase: ansB (O3K_04665), ansA (O3K_11125); L-asparaginase / beta-aspartyl-peptidase: O3K_17205.
L-Aspartate => Fumarate. L-Aspartate <=> Fumarate + Ammonia (R00490, EC 4.3.1.1). Catalysed by aspartate ammonia-lyase: aspA (O3K_22945).
L-Aspartate <=> D-Aspartate (R00491, EC 5.1.1.13). Catalysed by aspartate racemase: O3K_15625.
L-Aspartate <=> L-Asparagine. ATP + L-Aspartate + L-Glutamine + H2O <=> AMP + Diphosphate + L-Asparagine + L-Glutamate (R00578, EC 6.3.5.4). Catalysed by asparagine synthase (glutamine-hydrolysing): asnB (O3K_18270).
L-Aspartate => N6-(1,2-Dicarboxyethyl)-AMP. GTP + IMP + L-Aspartate <=> GDP + Orthophosphate + N6-(1,2-Dicarboxyethyl)-AMP (R01135, EC 6.3.4.4). Catalysed by adenylosuccinate synthase: O3K_22760.
N6-(1,2-Dicarboxyethyl)-AMP => Fumarate. N6-(1,2-Dicarboxyethyl)-AMP <=> Fumarate + AMP (R01083, EC 4.3.2.2). Catalysed by adenylosuccinate lyase: O3K_14905.
L-Aspartate => N-Carbamoyl-L-aspartate. Carbamoyl phosphate + L-Aspartate <=> Orthophosphate + N-Carbamoyl-L-aspartate (R01397, EC 2.1.3.2). Catalysed by aspartate carbamoyltransferase catalytic subunit: pyrB (O3K_22410); aspartate carbamoyltransferase regulatory subunit: O3K_22415.
L-Aspartate => N-(L-Arginino)succinate. ATP + L-Citrulline + L-Aspartate <=> AMP + Diphosphate + N-(L-Arginino)succinate (R01954, EC 6.3.4.5). Catalysed by argininosuccinate synthase: O3K_03075.
N-(L-Arginino)succinate => Fumarate. N-(L-Arginino)succinate <=> Fumarate + L-Arginine (R01086, EC 4.3.2.1). Catalysed by argininosuccinate lyase: O3K_24030.

[Modules complete in this genome]
GABA (gamma-Aminobutyrate) shunt (M00027)
